RNA degradation - Pseudomonas putida H8234
KEGG pathway pput03018
Organism: Pseudomonas putida H8234 (Prokaryotes > Bacteria > other Gammaproteobacteria > Pseudomonas)
Genes are placed on KEGG's reference pathway by orthology. The organism may not use every step.
Class: Genetic Information Processing > Folding, sorting and degradation

Genes:
* L483_30865: RNA pyrophosphohydrolase [K08311; EC 3.6.1.-]
* L483_07045: ribonuclease E [K08300; EC 3.1.26.12]
* L483_27195: RNA helicase [K03732; EC 5.6.2.7]
* eno (L483_05640): enolase [K01689; EC 4.2.1.11]
* L483_28095: polynucleotide phosphorylase/polyadenylase [K00962; EC 2.7.7.8]
* L483_28940: DEAD/DEAH box helicase [K11927; EC 5.6.2.7]
* L483_30050: DEAD/DEAH box helicase [K11927; EC 5.6.2.7]
* L483_29565: exoribonuclease R [K12573; EC 3.1.13.1]
* L483_06855: RNA helicase [K05592; EC 5.6.2.7]
* L483_24670: ATP-dependent DNA helicase RecQ [K03654; EC 5.6.2.4]
* rho (L483_31245): transcription termination factor Rho [K03628]
* dnaK (L483_28205): molecular chaperone DnaK [K04043]
* groEL (L483_26850): molecular chaperone GroEL [K04077; EC 5.6.1.7]
* L483_29620: RNA chaperone Hfq [K03666]
* L483_31260: polyphosphate kinase [K00937; EC 2.7.4.1]
* L483_01445: polyphosphate kinase [K22468; EC 2.7.4.34]
* L483_03635: polyphosphate kinase [K22468; EC 2.7.4.34]
* L483_28040: poly(A) polymerase [K00970; EC 2.7.7.19]
